Cardiolipin Biosynthesis CL(i-12:0/i-13:0/a-21:0/i-24:0) (SMP0051475, PW052383)

Organism: Homo sapiens
Category: Disease

Summary:
Cardiolipin (CL) is an important component of the inner mitochondrial membrane where it constitutes about 20% of the total lipid composition. It is essential for the optimal function of numerous enzymes that are involved in mitochondrial energy metabolism. (Wikipedia) Cardiolipin biosynthesis occurs mainly in the mitochondria, but there also exists an alternative synthesis route for CDP-diacylglycerol that takes place in the endoplasmic reticulum. This second route may supplement this pathway. All membrane-localized enzymes are coloured dark green in the image. First, dihydroxyacetone phosphate (or glycerone phosphate) from glycolysis is used by the cytosolic enzyme glycerol-3-phosphate dehydrogenase [NAD(+)] to synthesize sn-glycerol 3-phosphate. Second, the mitochondrial outer membrane enzyme glycerol-3-phosphate acyltransferase esterifies an acyl-group to the sn-1 position of sn-glycerol 3-phosphate to form 1-acyl-sn-glycerol 3-phosphate (lysophosphatidic acid or LPA). Third, the enzyme 1-acyl-sn-glycerol-3-phosphate acyltransferase converts LPA into phosphatidic acid (PA or 1,2-diacyl-sn-glycerol 3-phosphate) by esterifying an acyl-group to the sn-2 position of the glycerol backbone. PA is then transferred to the inner mitochondrial membrane to continue cardiolipin synthesis. Fourth, magnesium-dependent phosphatidate cytidylyltransferase catalyzes the conversion of PA into CDP-diacylglycerol. Fifth, CDP-diacylglycerol--glycerol-3-phosphate 3-phosphatidyltransferase synthesizes phosphatidylglycerophosphate (PGP). Sixth, phosphatidylglycerophosphatase and protein-tyrosine phosphatase dephosphorylates PGP to form phosphatidylglycerol (PG). Last, cardiolipin synthase catalyzes the synthesis of cardiolipin by transferring a phosphatidyl group from a second CDP-diacylglycerol to PG. It requires a divalent metal cation cofactor. Newly synthesized cardiolipins undergo remodeling, a process carried out by the enzyme tafazzin. A mutated tafazzin gene disrupts this post-synthetic remodeling and causes Barth syndrome (BTHS), an X-linked human disease (PMID: 16973164). BTHS patients seem to lack acyl specificity and consequently, many potential cardiolipin species can exist (PMID: 16226238).

Reactions:
1. NADH + Dihydroxyacetone phosphate + Hydrogen Ion => NAD + Glycerol 3-phosphate; catalysed by Glycerol-3-phosphate dehydrogenase [NAD(+)], cytoplasmic (GPD1)
2. Isododecanoyl-CoA + Glycerol 3-phosphate => Coenzyme A + LPA(i-12:0/0:0); catalysed by Glycerol-3-phosphate acyltransferase 1, mitochondrial (GPAM)
3. LPA(i-12:0/0:0) + Isotridecanoyl-CoA => PA(i-12:0/i-13:0) + Coenzyme A; catalysed by 1-acyl-sn-glycerol-3-phosphate acyltransferase epsilon (AGPAT5)
4. PA(i-12:0/i-13:0) + Cytidine triphosphate => Pyrophosphate + CDP-DG(i-12:0/i-13:0); catalysed by Phosphatidate cytidylyltransferase 2 (CDS2); EC 2.7.7.41
5. CDP-DG(i-12:0/i-13:0) + Glycerol 3-phosphate => Cytidine monophosphate + PGP(i-12:0/i-13:0); catalysed by CDP-diacylglycerol--glycerol-3-phosphate 3-phosphatidyltransferase, mitochondrial (PGS1); EC 2.7.8.5
6. Water + PGP(i-12:0/i-13:0) => PG(i-12:0/i-13:0) + Phosphate; catalysed by Phosphatidylglycerophosphatase and protein-tyrosine phosphatase 1 (PTPMT1)
7. PG(i-12:0/i-13:0) + CDP-DG(a-21:0/i-24:0) => Cytidine monophosphate + CL(i-12:0/i-13:0/a-21:0/i-24:0); catalysed by Cardiolipin synthase (CRLS1)

Linked pathways:
Glycolysis via Dihydroxyacetone phosphate

Proteins:
Phosphatidate cytidylyltransferase 2 (CDS2, O95674); Cardiolipin synthase (CRLS1, Q9UJA2); CDP-diacylglycerol--glycerol-3-phosphate 3-phosphatidyltransferase, mitochondrial (PGS1, Q32NB8); Glycerol-3-phosphate acyltransferase 1, mitochondrial (GPAM, Q9HCL2); Glycerol-3-phosphate dehydrogenase [NAD(+)], cytoplasmic (GPD1, P21695); Phosphatidylglycerophosphatase and protein-tyrosine phosphatase 1 (PTPMT1, Q8WUK0); 1-acyl-sn-glycerol-3-phosphate acyltransferase epsilon (AGPAT5, Q9NUQ2)

Metabolites:
CDP-DG(a-21:0/i-24:0); CDP-DG(i-12:0/i-13:0); CL(i-12:0/i-13:0/a-21:0/i-24:0); Coenzyme A; Cytidine monophosphate; Cytidine triphosphate; Dihydroxyacetone phosphate; Glycerol 3-phosphate; Hydrogen Ion; Isododecanoyl-CoA; Isotridecanoyl-CoA; LPA(i-12:0/0:0); NAD; NADH; PA(i-12:0/i-13:0); PG(i-12:0/i-13:0); PGP(i-12:0/i-13:0); Phosphate; Pyrophosphate; Water

References:
PMID 16678169, PMID 21173190, PMID 22409430, PMID 18238778, PMID 16460752, PMID 24549054, PMID 7772607, PMID 14702039, PMID 17974005